De Novo Triacylglycerol Biosynthesis TG(20:4(5Z,8Z,11Z,14Z)/22:6(4Z,7Z,10Z,13Z,16Z,19Z)/22:6(4Z,7Z,10Z,13Z,16Z,19Z)) (SMP0024974, PW025849)

Organism: Homo sapiens
Category: Metabolic

Summary:
A triglyceride (TG, triacylglycerol, TAG, or triacylglyceride) is an ester derived from glycerol and three fatty acids. Triglycerides are the main constituents of body fat in humans and other animals, as well as vegetable fat. They are also present in the blood to enable the bidirectional transference of adipose fat and blood glucose from the liver, and are a major component of human skin oils. (Wikipedia) De novo biosynthesis of triglycerides is also known as the phosphatidic acid pathway, and it is mainly associated with the liver and adipose tissue. All membrane-localized enzymes are coloured dark green in the image. First, dihydroxyacetone phosphate (or glycerone phosphate) from glycolysis is used by the cytosolic enzyme glycerol-3-phosphate dehydrogenase [NAD(+)] to synthesize sn-glycerol 3-phosphate. Second, the mitochondrial outer membrane enzyme glycerol-3-phosphate acyltransferase esterifies an acyl-group to the sn-1 position of sn-glycerol 3-phosphate to form 1-acyl-sn-glycerol 3-phosphate (lysophosphatidic acid or LPA). The next three steps are localized to the endoplasmic reticulum membrane. The enzyme 1-acyl-sn-glycerol-3-phosphate acyltransferase converts LPA into phosphatidic acid (1,2-diacyl-sn-glycerol 3-phosphate) by esterifying an acyl-group to the sn-2 position of the glycerol backbone. Next, magnesium-dependent phosphatidate phosphatase catalyzes the conversion of phosphatidic acid into diacylglycerol. Last, the enzyme diacylglycerol O-acyltransferase synthesizes triacylglycerol from diacylglycerol and a fatty acyl-CoA.

Reactions and transport:
1. NADH + Dihydroxyacetone phosphate + Hydrogen Ion => NAD + Glycerol 3-phosphate; catalyst: Glycerol-3-phosphate dehydrogenase [NAD(+)], cytoplasmic (GPD1)
2. Arachidonyl-CoA + Glycerol 3-phosphate => Coenzyme A + LPA(20:4(5Z,8Z,11Z,14Z)/0:0); catalyst: Glycerol-3-phosphate acyltransferase 1, mitochondrial (GPAM)
3. Docosahexaenoyl-CoA + LPA(20:4(5Z,8Z,11Z,14Z)/0:0) => Coenzyme A + PA(20:4(5Z,8Z,11Z,14Z)/22:6(4Z,7Z,10Z,13Z,16Z,19Z)); catalyst: 1-acyl-sn-glycerol-3-phosphate acyltransferase alpha (AGPAT1)
4. Water + PA(20:4(5Z,8Z,11Z,14Z)/22:6(4Z,7Z,10Z,13Z,16Z,19Z)) => DG(20:4(5Z,8Z,11Z,14Z)/22:6(4Z,7Z,10Z,13Z,16Z,19Z)/0:0) + Phosphate; catalyst: Phosphatidate phosphatase LPIN1 (LPIN1)
5. Docosahexaenoyl-CoA + DG(20:4(5Z,8Z,11Z,14Z)/22:6(4Z,7Z,10Z,13Z,16Z,19Z)/0:0) => Coenzyme A + TG(20:4(5Z,8Z,11Z,14Z)/22:6(4Z,7Z,10Z,13Z,16Z,19Z)/22:6(4Z,7Z,10Z,13Z,16Z,19Z)); catalyst: Diacylglycerol O-acyltransferase 1 (DGAT1)

Linked pathways:
Glycolysis via Dihydroxyacetone phosphate

Proteins:
Glycerol-3-phosphate acyltransferase 1, mitochondrial (GPAM, Q9HCL2); Glycerol-3-phosphate dehydrogenase [NAD(+)], cytoplasmic (GPD1, P21695); 1-acyl-sn-glycerol-3-phosphate acyltransferase alpha (AGPAT1, Q99943); Diacylglycerol O-acyltransferase 1 (DGAT1, O75907); Phosphatidate phosphatase LPIN1 (LPIN1, Q14693)

Metabolites:
Arachidonyl-CoA; Coenzyme A; DG(20:4(5Z,8Z,11Z,14Z)/22:6(4Z,7Z,10Z,13Z,16Z,19Z)/0:0); Dihydroxyacetone phosphate; Docosahexaenoyl-CoA; Glycerol 3-phosphate; Hydrogen Ion; LPA(20:4(5Z,8Z,11Z,14Z)/0:0); NAD; NADH; PA(20:4(5Z,8Z,11Z,14Z)/22:6(4Z,7Z,10Z,13Z,16Z,19Z)); Phosphate; TG(20:4(5Z,8Z,11Z,14Z)/22:6(4Z,7Z,10Z,13Z,16Z,19Z)/22:6(4Z,7Z,10Z,13Z,16Z,19Z)); Water

References:
PMID 18238778, PMID 21873652, PMID 16214399, PMID 8944226, PMID 24549054, PMID 7772607, PMID 14702039, PMID 17974005